One subsystem of AGORA2 Bacillus cereus H3081 97, a genome-scale metabolic model of Bacillus cereus H3081 97, version 2.01: 61 reactions and 63 genes.

- 2,3-cyclic UMP(1-) + H2O -> 3-UMP(2-) + H+ in the cytosol. 2,3-Cyclic UMP 3-nucleotidohydrolase (EC 3.1.4.16), encoded by BCH308197_RS14445 or WP_000748614.1.
- 2,3-Cyclic CMP + H2O -> 3-cmp + H+ in the cytosol. 2,3-Cyclic CMP 3-nucleotidohydrolase (EC 3.1.4.16), encoded by BCH308197_RS14445 or WP_000748614.1.
- 2,3-Cyclic AMP + H2O -> 3-AMP(2-) + H+ in the cytosol. 2,3-Cyclic AMP 3-nucleotidohydrolase (EC 3.1.4.16), encoded by BCH308197_RS14445 or WP_000748614.1.
- 2,3-Cyclic GMP + H2O -> 3-GMP + H+ in the cytosol. 2,3-Cyclic GMP 3-nucleotidohydrolase (EC 3.1.4.16), encoded by BCH308197_RS14445 or WP_000748614.1.
- AMP + triphosphate(5-) <-> ADP + Diphosphate in the cytosol. adenylate kinase (Inorganic triphosphate) (EC 2.7.4.3), no gene assigned.
- ATP -> 3,5-cyclic AMP(1-) + Diphosphate in the cytosol. Adenylate Cyclase (EC 4.6.1.1), encoded by BCH308197_RS21975 or BCH308197_RS21975.
- ADPribose + H2O -> AMP + 2 H+ + alpha-D-Ribose 5-phosphate in the cytosol. ADPribose Diphosphatase (EC 3.6.1.13), encoded by WP_000216911.1 or BCH308197_RS14305.
- H2O + adenosine 3,5-bismonophosphate(4-) -> AMP + phosphate in the cytosol. 3, 5-Bisphosphate Nucleotidase (EC 3.1.3.7, 3.1.3.97), no gene assigned.
- ATP + Cytidine -> ADP + CMP + H+ in the cytosol. ATPcytidine 5-Phosphotransferase (EC 2.7.1.213, 2.7.1.48), encoded by BCH308197_RS13025 or (WP_000537087.1 or BCH308197_RS05155 or WP_001992544.1 or WP_000107744.1 or BCH308197_RS04915 or WP_043896775.1).
- Cytidine + GTP -> CMP + GDP + H+ in the cytosol. cytidine kinase (GTP) (EC 2.7.1.213, 2.7.1.48), encoded by BCH308197_RS13025 or (WP_000537087.1 or BCH308197_RS05155 or WP_000107744.1 or WP_001992544.1 or BCH308197_RS04915 or WP_043896775.1).
- ATP + CMP <-> ADP + CDP in the cytosol. Cytidylate Kinase (CMP) (EC 2.7.4.14, 2.7.4.25), encoded by WP_000361264.1 or BCH308197_RS06490.
- ATP + CDP <-> ADP + CTP in the cytosol. Nucleoside-Diphosphate Kinase (ATP:CDP) (EC 2.7.4.6), encoded by BCH308197_RS06580 or WP_000415887.1.
- CTP + Reduced thioredoxin -> dCTP + H2O + Oxidized thioredoxin in the cytosol. ribonucleoside-triphosphate reductase (CTP) (EC 1.17.4.2), encoded by BCH308197_RS10770.
- ATP + dCDP <-> ADP + dCTP in the cytosol. Nucleoside-Diphosphate Kinase (ATP:dCDP) (EC 2.7.4.6), encoded by BCH308197_RS06580 or WP_000415887.1.
- ATP + dCMP <-> ADP + dCDP in the cytosol. Cytidylate Kinase (dCMP) (EC 2.7.4.13, 2.7.4.14, 2.7.4.25), encoded by BCH308197_RS06490 or WP_000361264.1.
- ATP + Deoxyuridine -> ADP + dUMP + H+ in the cytosol. Deoxyuridine Kinase (ATP:Deoxyuridine) (EC 2.7.1.145, 2.7.1.21), encoded by WP_000380526.1.
- dUMP + 5,10-Methylenetetrahydrofolate -> 7,8-Dihydrofolate + dTMP in the cytosol. Thymidylate Synthase (EC 2.1.1.45), encoded by BCH308197_RS25080 or WP_000679600.1.
- ATP + dTMP -> ADP + dTDP in the cytosol. DTMP Kinase (EC 2.7.4.12, 2.7.4.13, 2.7.4.9), encoded by WP_000677231.1 or BCH308197_RS23525.
- ATP + dTDP <-> ADP + dTTP in the cytosol. Nucleoside-Diphosphate Kinase (ATP:dTDP) (EC 2.7.4.6), encoded by BCH308197_RS06580 or WP_000415887.1.
- ATP + dUMP <-> ADP + dUDP in the cytosol. ATP:dUMP Phosphotransferase (EC 3.2.1.18), encoded by WP_001257738.1 or BCH308197_RS16745.
- ATP + dUDP <-> ADP + dUTP in the cytosol. Nucleoside-Diphosphate Kinase (ATP:dUDP) (EC 2.7.4.6), encoded by BCH308197_RS06580 or WP_000415887.1.
- Deoxyuridine + phosphate <-> 2-Deoxy-D-ribose 1-phosphate + uracil in the cytosol. Deoxyuridine Phosphorylase (EC 2.4.2.1, 2.4.2.2, 2.4.2.3, 2.4.2.4), encoded by (BCH308197_RS14265 or BCH308197_RS15415 or BCH308197_RS25245 or BCH308197_RS11675) or (WP_001243079.1 or BCH308197_RS14260) or (WP_000110707.1 or WP_001078446.1).
- ATP + GMP <-> ADP + GDP in the cytosol. Guanylate Kinase (GMP:ATP) (EC 2.7.4.8), encoded by (WP_001257738.1 or BCH308197_RS16745) or (BCH308197_RS16745 or WP_001257738.1).
- GMP + 2 H+ + NADPH -> IMP + NADP+ + Ammonium in the cytosol. GMP Reductase (EC 1.7.1.7), encoded by BCH308197_RS12090.
- L-aspartate + GTP + IMP -> N6-(1,2-Dicarboxyethyl)-AMP + GDP + 2 H+ + phosphate in the cytosol. Adenylosuccinate Synthase (EC 6.3.4.4), encoded by BCH308197_RS12015.
- H2O + IMP + NAD+ -> H+ + NADH + Xanthosine 5-phosphate in the cytosol. IMP Dehydrogenase (EC 1.1.1.205), encoded by BCH308197_RS25700 or WP_000264079.1.
- H2O + Xanthosine 5-phosphate -> phosphate + xanthosine in the cytosol. 5-Nucleotidase (XMP) (EC 3.1.3.5), encoded by BCH308197_RS14335 or BCH308197_RS05550.
- phosphate + xanthosine <-> alpha-D-Ribose 1-phosphate + Xanthine in the cytosol. Purine-Nucleoside Phosphorylase (Xanthosine) (EC 2.4.2.-, 2.4.2.1), encoded by (BCH308197_RS14265 or BCH308197_RS15415 or BCH308197_RS11675 or BCH308197_RS25245) or (WP_001078446.1 or WP_000110707.1).
- Adenosine + phosphate <-> Adenine + alpha-D-Ribose 1-phosphate in the cytosol. Purine-Nucleoside Phosphorylase (Adenosine) (EC 2.4.2.1), encoded by (BCH308197_RS14265 or BCH308197_RS25245 or BCH308197_RS11675 or BCH308197_RS15415) or (WP_001078446.1 or WP_000110707.1).
- Adenine + H2O + H+ -> Hypoxanthine + Ammonium in the cytosol. adenine deaminase (EC 3.5.4.2), encoded by BCH308197_RS05000 or WP_000531393.1.
- H2O + xanthosine -> D-ribose + Xanthine in the cytosol. Xanthosine hydrolase (EC 3.2.2.8), encoded by BCH308197_RS10460 or BCH308197_RS16260 or WP_001125031.1 or BCH308197_RS00485 or BCH308197_RS02570 or WP_001992229.1 or BCH308197_RS27695 or WP_001992151.1.
- Guanosine + H2O + H+ <-> Ammonium + xanthosine in the cytosol. Guanosine Aminohydrolase (EC 3.5.4.15), encoded by WP_000803975.1 or BCH308197_RS21745.
- H2O + Inosine -> Hypoxanthine + D-ribose in the cytosol. Inosine hydrolase (EC 3.2.2.8), encoded by (WP_001992151.1 or BCH308197_RS27695 or BCH308197_RS02570 or WP_001992229.1 or BCH308197_RS00485 or WP_001125031.1 or BCH308197_RS16260 or BCH308197_RS10460) or WP_001114483.1.
- ATP + GDP <-> ADP + GTP in the cytosol. Nucleoside-Diphosphate Kinase (ATP:GDP) (EC 2.7.4.6), encoded by BCH308197_RS06580 or WP_000415887.1.
- ATP + dIDP <-> ADP + dITP(4-) in the cytosol. Nucleoside-Diphosphate Kinase (ATP:DIDP) (EC 2.7.4.6), encoded by WP_000415887.1.
- ATP + UDP <-> ADP + UTP in the cytosol. Nucleoside-Diphosphate Kinase (ATP:UDP) (EC 2.7.4.6), encoded by BCH308197_RS06580 or WP_000415887.1.
- ATP + Ammonium + UTP -> ADP + CTP + 2 H+ + phosphate in the cytosol. CTP Synthase (NH3) (EC 6.3.4.2), encoded by (WP_000846583.1 or BCH308197_RS12680) or (BCH308197_RS19260 or WP_000412327.1).
- Cytidine + UTP -> CMP + H+ + UDP in the cytosol. UTPcytidine 5-phosphotransferase (EC 2.7.1.48), encoded by BCH308197_RS13025 or (WP_000107744.1 or WP_001992544.1 or BCH308197_RS04915 or WP_043896775.1 or WP_000537087.1 or BCH308197_RS05155).
- Reduced thioredoxin + UTP -> dUTP + H2O + Oxidized thioredoxin in the cytosol. ribonucleoside-triphosphate reductase (UTP) (EC 1.17.4.2), encoded by BCH308197_RS10770.
- ATP + Nucleoside phosphate <-> ADP + Nucleoside diphosphate in the cytosol. ATP:nucleoside-phosphate phosphotransferase, encoded by WP_001257738.1 or BCH308197_RS16745.
- H2O + Nucleoside triphosphate <-> H+ + Nucleoside diphosphate + phosphate in the cytosol. NTP phosphohydrolase, encoded by WP_001993197.1.
- AMP + H2O -> Adenosine + phosphate in the cytosol. 5-Nucleotidase (AMP) (EC 3.1.3.5), encoded by BCH308197_RS14335 or BCH308197_RS05550.
- Adenosine + ATP -> ADP + AMP + H+ in the cytosol. Adenosine Kinase (EC 2.7.1.20, 2.7.1.74), encoded by BCH308197_RS18990 or WP_000219296.1.
- GMP + H2O -> Guanosine + phosphate in the cytosol. 5-Nucleotidase (GMP) (EC 3.1.3.5), encoded by BCH308197_RS14335 or BCH308197_RS05550.
- Guanosine + H2O -> Guanine + D-ribose in the cytosol. Guanosine ribohydrolase (EC 3.2.2.1), encoded by BCH308197_RS16260 or BCH308197_RS10460 or WP_001125031.1 or BCH308197_RS00485 or WP_001992229.1 or BCH308197_RS02570 or BCH308197_RS27695 or WP_001992151.1.
- ATP + Reduced thioredoxin -> dATP + H2O + Oxidized thioredoxin in the cytosol. ribonucleoside-triphosphate reductase (ATP) (EC 1.17.4.2), encoded by BCH308197_RS10770.
- dATP + GMP <-> dADP + GDP in the cytosol. guanylate kinase (GMPdATP) (EC 2.7.4.8), encoded by WP_001257738.1 or BCH308197_RS16745.
- ATP + dADP <-> ADP + dATP in the cytosol. Nucleoside-Diphosphate Kinase (ATP:dADP) (EC 2.7.4.6), encoded by BCH308197_RS06580 or WP_000415887.1.
- GTP + Reduced thioredoxin -> dGTP + H2O + Oxidized thioredoxin in the cytosol. ribonucleoside-triphosphate reductase (GTP) (EC 1.17.4.2), encoded by BCH308197_RS10770.
- ATP + dGDP <-> ADP + dGTP in the cytosol. Nucleoside-Diphosphate Kinase (ATP:dGDP) (EC 2.7.4.6), encoded by BCH308197_RS06580 or WP_000415887.1.
- ATP + H+ + sulfate -> 5-adenylyl sulfate(2-) + Diphosphate in the cytosol. Sulfate Adenylyltransferase (EC 2.7.7.4), encoded by BCH308197_RS21800.
- 5-adenylyl sulfate(2-) + ATP -> ADP + H+ + Phosphoadenosine phosphosulfate in the cytosol. Adenylyl-Sulfate Kinase (EC 2.7.1.25), encoded by BCH308197_RS21805.
- ATP + Thymidine -> ADP + dTMP + H+ in the cytosol. Thymidine Kinase (ATP:Thymidine) (EC 2.7.1.145, 2.7.1.21), encoded by WP_000380526.1.
- ATP + UMP <-> ADP + UDP in the cytosol. UMP Kinase (EC 2.7.4.14, 2.7.4.22, 2.7.4.4), encoded by WP_001257738.1 or BCH308197_RS16745.
- Cytidine + ITP(3-) -> CMP + H+ + IDP(3-) in the cytosol. ITPcytidine 5-phosphotransferase (EC 2.7.4.14), encoded by WP_000361264.1 or BCH308197_RS06490.
- ATP + IDP(3-) <-> ADP + ITP(3-) in the cytosol. Nucleoside-Diphosphate Kinase (ATP:IDP) (EC 2.7.4.6), encoded by BCH308197_RS06580 or WP_000415887.1.
- ATP + 2-deoxyadenosine -> ADP + dAMP(2-) + H+ in the cytosol. Deoxyadenosine Kinase (EC 2.7.1.145, 2.7.1.74, 2.7.1.76), encoded by (BCH308197_RS25660 or WP_000148224.1 or BCH308197_RS25665) and (BCH308197_RS25660 or BCH308197_RS25665).
- dAMP(2-) + H2O -> 2-deoxyadenosine + phosphate in the cytosol. 5-Nucleotidase (dAMP) (EC 3.1.3.5, 3.1.3.89), encoded by BCH308197_RS05550 or BCH308197_RS14335.
- ATP + dGMP <-> ADP + dGDP in the cytosol. Deoxyguanylate Kinase (dGMP:ATP) (EC 2.7.4.12, 2.7.4.13, 2.7.4.8), encoded by (WP_001257738.1 or BCH308197_RS16745) or (BCH308197_RS16745 or WP_001257738.1).
- dGMP + H2O -> Deoxyguanosine + phosphate in the cytosol. 5-Nucleotidase (dGMP) (EC 3.1.3.5, 3.1.3.89), encoded by BCH308197_RS14335 or BCH308197_RS05550.
- ATP + Deoxyguanosine -> ADP + dGMP + H+ in the cytosol. ATP:Deoxyguanosine 5-Phosphotransferase (EC 2.7.1.113), encoded by ((WP_000148224.1 or BCH308197_RS25665 or BCH308197_RS25660) and (BCH308197_RS25665 or BCH308197_RS25660)) or (BCH308197_RS25660 or BCH308197_RS25665 or WP_000148224.1).

Subsystem: Nucleotide interconversion